One subsystem of filtered-Reactions.tbl (DriesClose/Validation-PaRMMoSaHN), a genome-scale metabolic model of an organism or community that the file does not name: 4 reactions and 1 gene.

1. D-glucose-6-phosphate aldose-ketose-isomerase, EC 5.3.1.9
   D-glucose-6-phosphate <=> D-fructose-6-phosphate  (cytosol)
   Genes: EABAIN_11900

2. beta-D-Glucose 6-phosphate ketol-isomerase, EC 5.3.1.9
   beta-D-Glucose 6-phosphate <=> D-fructose-6-phosphate  (cytosol)
   Genes: EABAIN_11900

3. alpha-D-Glucose 6-phosphate ketol-isomerase, EC 5.3.1.9
   D-glucose-6-phosphate <=> beta-D-Glucose 6-phosphate  (cytosol)
   Genes: EABAIN_11900

4. alpha-D-Glucose 6-phosphate ketol-isomerase, EC 5.3.1.9
   6-O-phosphonato-alpha-D-glucopyranose <=> 6-O-phosphonato-beta-D-fructofuranose  (cytosol)
   Genes: EABAIN_11900

Subsystem: D-sorbitol biosynthesis I